Cardiolipin Biosynthesis CL(8:0/14:0/14:0/i-14:0) (SMP0674141)

Organism: Rattus norvegicus
Category: Metabolite Pathway / Metabolic
Propagated by homology from SMP0230150

Summary
Cardiolipin (CL) is an important component of the inner mitochondrial membrane where it constitutes about 20% of the total lipid composition. It is essential for the optimal function of numerous enzymes that are involved in mitochondrial energy metabolism (Wikipedia). Cardiolipin biosynthesis occurs mainly in the mitochondria, but there also exists an alternative synthesis route for CDP-diacylglycerol that takes place in the endoplasmic reticulum. This second route may supplement this pathway. All membrane-localized enzymes are coloured dark green in the image. First, dihydroxyacetone phosphate (or glycerone phosphate) from glycolysis is used by the cytosolic enzyme glycerol-3-phosphate dehydrogenase [NAD(+)] to synthesize sn-glycerol 3-phosphate. Second, the mitochondrial outer membrane enzyme glycerol-3-phosphate acyltransferase esterifies an acyl-group to the sn-1 position of sn-glycerol 3-phosphate to form 1-acyl-sn-glycerol 3-phosphate (lysophosphatidic acid or LPA). Third, the enzyme 1-acyl-sn-glycerol-3-phosphate acyltransferase converts LPA into phosphatidic acid (PA or 1,2-diacyl-sn-glycerol 3-phosphate) by esterifying an acyl-group to the sn-2 position of the glycerol backbone. PA is then transferred to the inner mitochondrial membrane to continue cardiolipin synthesis. Fourth, magnesium-dependent phosphatidate cytidylyltransferase catalyzes the conversion of PA into CDP-diacylglycerol. Fifth, CDP-diacylglycerol--glycerol-3-phosphate 3-phosphatidyltransferase synthesizes phosphatidylglycerophosphate (PGP). Sixth, phosphatidylglycerophosphatase and protein-tyrosine phosphatase dephosphorylates PGP to form phosphatidylglycerol (PG). Last, cardiolipin synthase catalyzes the synthesis of cardiolipin by transferring a phosphatidyl group from a second CDP-diacylglycerol to PG. It requires a divalent metal cation cofactor.

References
PMID 15057822, PMID 22673903, PMID 15489334, PMID 15632090